Glycerophospholipid metabolism in Neisseria sicca C2010005502
Subsystem of AGORA2 Neisseria sicca C2010005502, a genome-scale metabolic model of Neisseria sicca C2010005502, version 2.01. It holds 131 reactions and 21 genes.
Reactions are grouped by the subsystem they have in other AGORA2 strains.

- 14-methyl-hexa-decanoyl-ACP + CoA <=> acyl carrier protein + fa12coa,Anteiso-C17:0 CoA Anteisoheptadecanoyl-CoA in the cytoplasm. 14-methyl-hexa-decanoyl-ACP[acyl-carrier-protein] transferase (EC 2.3.1.180), encoded by DBZ16_RS06075.
- 2-methylbutanoyl-CoA(4-) + acyl carrier protein <=> 2-methylbutanoyl-ACP,2-methylbutyryl-ACP + CoA in the cytoplasm. 2-methylbutanoyl-CoA[acyl-carrier-protein] transferase (EC 2.3.1.180), encoded by DBZ16_RS06075.
- 12-methyl-tetra-decanoyl-ACP + CoA <=> acyl carrier protein + fa4coa,Anteiso-C15:0 CoA Anteisopentadecanoyl-CoA in the cytoplasm. 12-methyl-tetra-decanoyl-ACP[acyl-carrier-protein] transferase (EC 2.3.1.180), encoded by DBZ16_RS06075.
- acyl carrier protein + isobutyryl-CoA(4-) <=> 2-methylpropionyl-ACP,isobutyryl-ACP + CoA in the cytoplasm. 2-methylpropionyl-CoA[acyl-carrier-protein] transferase (EC 2.3.1.180), encoded by DBZ16_RS06075.
- 14-methyl-pentadecanoyl-ACP + CoA <=> acyl carrier protein + fa6coa,Iso-C16:0 CoA Isohexadecanoyl-CoA in the cytoplasm. 14-methyl-pentadecanoyl-ACP[acyl-carrier-protein] transferase (EC 2.3.1.180), encoded by DBZ16_RS06075.
- 15-methyl-hexa-decanoyl-ACP + CoA <=> acyl carrier protein + fa11coa, Iso-C17:0 CoA Isoheptadecanoyl-CoA in the cytoplasm. 15-methyl-hexa-decanoyl-ACP[acyl-carrier-protein] transferase (EC 2.3.1.180), encoded by DBZ16_RS06075.
- 13-methyl-tetra-decanoyl-ACP + CoA <=> acyl carrier protein + fa3coa,Iso-C15:0 CoA Isopentadecanoyl-CoA in the cytoplasm. 13-methyl-tetra-decanoyl-ACP[acyl-carrier-protein] transferase (EC 2.3.1.180), encoded by DBZ16_RS06075.
- 12-methyl-tridecanoyl-ACP + CoA <=> acyl carrier protein + fa1coa,Iso-C14:0 CoA Isotetradecanoyl-CoA in the cytoplasm. 12-methyl-tridecanoyl-ACP[acyl-carrier-protein] transferase (EC 2.3.1.180), encoded by DBZ16_RS06075.
- acyl carrier protein + Isovaleryl-CoA <=> 3-methylbutanoyl-ACP,isovaleryl-ACP + CoA in the cytoplasm. 3-methylbutanoyl-CoA[acyl-carrier-protein] transferase (EC 2.3.1.180), encoded by DBZ16_RS06075.
- CoA + Palmitoyl-ACP (n-C16:0ACP) <=> acyl carrier protein + Palmitoyl-CoA (n-C16:0CoA) in the cytoplasm. hexadecanoyl-ACP[acyl-carrier-protein] transferase (EC 2.3.1.180), encoded by DBZ16_RS06075.
- CoA + Octadecanoyl-ACP (n-C18:0ACP) <=> acyl carrier protein + Stearoyl-CoA (n-C18:0CoA) in the cytoplasm. stearyl-ACP[acyl-carrier-protein] transferase (EC 2.3.1.180), encoded by DBZ16_RS06075.
- CoA + Myristoyl-ACP (n-C14:0ACP) <=> acyl carrier protein + Tetradecanoyl-CoA (n-C14:0CoA) in the cytoplasm. tetradecanoyl-ACP[acyl-carrier-protein] transferase (EC 2.3.1.180), encoded by DBZ16_RS06075.
- 1-tetradecanoyl-sn-glycerol 3-phosphate + Tetradecanoyl-CoA (n-C14:0CoA) => CoA + 1,2-ditetradecanoyl-sn-glycerol 3-phosphate in the cytoplasm. myristoyl-1-acylglycerol-3-phosphate O-acyltransferase (EC 2.3.1.51), encoded by DBZ16_RS05645 or DBZ16_RS04790 or DBZ16_RS14260 or DBZ16_RS07380.
- CTP + H+ + 1,2-ditetradecanoyl-sn-glycerol 3-phosphate => CDP-1,2-ditetradecanoylglycerol + Diphosphate in the cytoplasm. CDP-diacylglycerol synthetase (n-C14:0) (EC 2.7.7.41), encoded by DBZ16_RS14255 or DBZ16_RS12695.
- CDP-1,2-ditetradecanoylglycerol + Glycerol 3-phosphate => CMP + H+ + Phosphatidylglycerophosphate (ditetradecanoyl, n-C14:0) in the cytoplasm. Phosphatidylglycerol synthase (n-C14:0) (EC 2.7.8.5), encoded by DBZ16_RS03830 or DBZ16_RS14310.
- H2O + Phosphatidylglycerophosphate (ditetradecanoyl, n-C14:0) => Phosphatidylglycerol (ditetradecanoyl, n-C14:0) + phosphate in the cytoplasm. phosphatidylglycerol phosphate phosphatase (n-C14:0) (EC 3.1.3.27), encoded by DBZ16_RS07055.
- 2 Phosphatidylglycerol (ditetradecanoyl, n-C14:0) <=> cardiolipin (tetratetradecanoyl, n-C14:0) + Glycerol in the cytoplasm. myristoyl-cardiolipin synthase (EC 2.7.8.-), encoded by DBZ16_RS08760 or DBZ16_RS03690.
- 2 Phosphatidylglycerol (dihexadecanoyl, n-C16:0) <=> cardiolipin (tetrahexadecanoyl, n-C16:0) + Glycerol in the cytoplasm. palmitoyl-cardiolipin synthase (EC 2.7.8.-), encoded by DBZ16_RS03690 or DBZ16_RS08760.
- 2 Phosphatidylglycerol (dioctadecanoyl, n-C18:0) <=> cardiolipin (tetraoctadecanoyl, n-C18:0) + Glycerol in the cytoplasm. stearoyl-cardiolipin synthase (EC 2.7.8.-), encoded by DBZ16_RS08760 or DBZ16_RS03690.
- 2 Phosphatidylglycerol (12-methyl-tetradecanoyl, anteiso-C15) <=> cardiolipin (12-methyl-tetradecanoyl, anteiso-C15) + Glycerol in the cytoplasm. anteisopentadecanoyl-cardiolipin synthase (EC 2.7.8.-), encoded by DBZ16_RS08760 or DBZ16_RS03690.
- 2 Phosphatidylglycerol (14-methyl-hexadecanoyl, anteiso-C17) <=> cardiolipin (14-methyl-hexadecanoyl, anteiso-C17) + Glycerol in the cytoplasm. anteisoheptadecanoyl-cardiolipin synthase (EC 2.7.8.-), encoded by DBZ16_RS08760 or DBZ16_RS03690.
- 2 Phosphatidylglycerol (12-methyltridecanoyl, iso-C14) <=> cardiolipin (12-methyl-tridecanoyl, iso-C14) + Glycerol in the cytoplasm. isotetradecanoyl-cardiolipin synthase (EC 2.7.8.-), encoded by DBZ16_RS03690 or DBZ16_RS08760.
- 2 Phosphatidylglycerol (13-methyltetradecanoyl, iso-C15) <=> cardiolipin (13-methyl-tetradecanoyl, iso-C15) + Glycerol in the cytoplasm. isopentadecanoyl-cardiolipin synthase (EC 2.7.8.-), encoded by DBZ16_RS08760 or DBZ16_RS03690.
- 2 Phosphatidylglycerol (14-methylpentadecanoyl, iso-C16) <=> cardiolipin (14-methyl-pentadecanoyl, iso-C16) + Glycerol in the cytoplasm. isohexadecanoyl-cardiolipin synthase (EC 2.7.8.-), encoded by DBZ16_RS03690 or DBZ16_RS08760.
- 2 Phosphatidylglycerol (15-methyl-hexadecanoyl, iso-C17) <=> cardiolipin (15-methyl-hexadecanoyl, iso-C17) + Glycerol in the cytoplasm. isoheptadecanoyl-cardiolipin synthase (EC 2.7.8.-), encoded by DBZ16_RS03690 or DBZ16_RS08760.
- CDP-1,2-ditetradecanoylglycerol + L-serine => CMP + H+ + phosphatidylserine (ditetradecanoyl, n-C14:0) in the cytoplasm. Phosphatidylserine syntase (n-C14:0) (EC 2.7.8.8), encoded by DBZ16_RS11105.
- H+ + phosphatidylserine (ditetradecanoyl, n-C14:0) => CO2 + phosphatidylethanolamine (ditetradecanoyl, n-C14:0) in the cytoplasm. Phosphatidylserine decarboxylase (n-C14:0) (EC 4.1.1.65), encoded by DBZ16_RS03720.
- 1-octadecanoyl-sn-glycerol 3-phosphate + Stearoyl-CoA (n-C18:0CoA) => CoA + 1,2-dioctadecanoyl-sn-glycerol 3-phosphate in the cytoplasm. stearoyl-1-acylglycerol-3-phosphate O-acyltransferase (EC 2.3.1.51), encoded by DBZ16_RS07380 or DBZ16_RS14260 or DBZ16_RS05645 or DBZ16_RS04790.
- CTP + H+ + 1,2-dioctadecanoyl-sn-glycerol 3-phosphate => CDP-1,2-dioctadecanoylglycerol + Diphosphate in the cytoplasm. CDP-diacylglycerol synthetase (n-C18:0) (EC 2.7.7.41), encoded by DBZ16_RS14255 or DBZ16_RS12695.
- CDP-1,2-dioctadecanoylglycerol + Glycerol 3-phosphate => CMP + H+ + Phosphatidylglycerophosphate (dioctadecanoyl, n-C18:0) in the cytoplasm. Phosphatidylglycerol synthase (n-C18:0) (EC 2.7.8.5), encoded by DBZ16_RS14310 or DBZ16_RS03830.
- H2O + Phosphatidylglycerophosphate (dioctadecanoyl, n-C18:0) => Phosphatidylglycerol (dioctadecanoyl, n-C18:0) + phosphate in the cytoplasm. phosphatidylglycerol phosphate phosphatase (n-C18:0) (EC 3.1.3.27), encoded by DBZ16_RS07055.
- CDP-1,2-dioctadecanoylglycerol + L-serine => CMP + H+ + phosphatidylserine (dioctadecanoyl, n-C18:0) in the cytoplasm. Phosphatidylserine syntase (n-C18:0) (EC 2.7.8.8), encoded by DBZ16_RS11105.
- H+ + phosphatidylserine (dioctadecanoyl, n-C18:0) => CO2 + phosphatidylethanolamine (dioctadecanoyl, n-C18:0) in the cytoplasm. Phosphatidylserine decarboxylase (n-C18:0) (EC 4.1.1.65), encoded by DBZ16_RS03720.
- 1-hexadecanoyl-sn-glycerol 3-phosphate + Palmitoyl-CoA (n-C16:0CoA) => CoA + 1,2-dihexadecanoyl-sn-glycerol 3-phosphate in the cytoplasm. palmitoyl-1-acylglycerol-3-phosphate O-acyltransferase (EC 2.3.1.51), encoded by DBZ16_RS04790 or DBZ16_RS05645 or DBZ16_RS14260 or DBZ16_RS07380.
- CTP + H+ + 1,2-dihexadecanoyl-sn-glycerol 3-phosphate => CDP-1,2-dihexadecanoylglycerol + Diphosphate in the cytoplasm. CDP-diacylglycerol synthetase (n-C16:0) (EC 2.7.7.41), encoded by DBZ16_RS14255 or DBZ16_RS12695.
- CDP-1,2-dihexadecanoylglycerol + Glycerol 3-phosphate => CMP + H+ + Phosphatidylglycerophosphate (dihexadecanoyl, n-C16:0) in the cytoplasm. Phosphatidylglycerol synthase (n-C16:0) (EC 2.7.8.5), encoded by DBZ16_RS14310 or DBZ16_RS03830.
- H2O + Phosphatidylglycerophosphate (dihexadecanoyl, n-C16:0) => Phosphatidylglycerol (dihexadecanoyl, n-C16:0) + phosphate in the cytoplasm. phosphatidylglycerol phosphate phosphatase (n-C16:0) (EC 3.1.3.27), encoded by DBZ16_RS07055.
- CDP-1,2-dihexadecanoylglycerol + L-serine => CMP + H+ + phosphatidylserine (dihexadecanoyl, n-C16:0) in the cytoplasm. Phosphatidylserine syntase (n-C16:0) (EC 2.7.8.8), encoded by DBZ16_RS11105.
- H+ + phosphatidylserine (dihexadecanoyl, n-C16:0) => CO2 + phosphatidylethanolamine (dihexadecanoyl, n-C16:0) in the cytoplasm. Phosphatidylserine decarboxylase (n-C16:0) (EC 4.1.1.65), encoded by DBZ16_RS03720.
- 1-isotetradecanoyl-sn-glycerol 3-phosphate (12-methyl-tridecanoyl, iso-C14) + fa1coa,Iso-C14:0 CoA Isotetradecanoyl-CoA => CoA + H+ + 1,2-diisotetradecanoyl-sn-glycerol 3-phosphate (12-methyl-tridecanoyl, iso-C14) in the cytoplasm. isotetradecanoyl-1-acylglycerol-3-phosphate O-acyltransferase (EC 2.3.1.51), encoded by DBZ16_RS07380 or DBZ16_RS14260 or DBZ16_RS04790 or DBZ16_RS05645.
- CTP + H+ + 1,2-diisotetradecanoyl-sn-glycerol 3-phosphate (12-methyl-tridecanoyl, iso-C14) => CDP-1,2-diisotetradecanoylglycerol (12-methyl-tridecanoyl, iso-C14) + Diphosphate in the cytoplasm. isotetradecanoyl-phosphatidate cytidylyltransferase (EC 2.7.7.41), encoded by DBZ16_RS12695 or DBZ16_RS14255.
- CDP-1,2-diisotetradecanoylglycerol (12-methyl-tridecanoyl, iso-C14) + Glycerol 3-phosphate => CMP + H+ + Phosphatidylglycerophosphate (12-methyltridecanoyl, iso-C14) in the cytoplasm. isotetradecanoyl-CDPdiacylglycerolsn-glycerol-3-phosphate 3-phosphatidyltransferase (EC 2.7.8.5), encoded by DBZ16_RS03830 or DBZ16_RS14310.
- H2O + Phosphatidylglycerophosphate (12-methyltridecanoyl, iso-C14) => Phosphatidylglycerol (12-methyltridecanoyl, iso-C14) + phosphate in the cytoplasm. isotetradecanoyl-Phosphatidylglycerophosphate phosphohydrolase (EC 3.1.3.27), encoded by DBZ16_RS07055.
- CDP-1,2-diisotetradecanoylglycerol (12-methyl-tridecanoyl, iso-C14) + L-serine => CMP + H+ + Phosphatidylserine (12-methyl-tridecanoyl, iso-C14) in the cytoplasm. isotetradecanoyl-CDPdiacylglycerol-serine O-phosphatidyltransferase (EC 2.7.8.8), encoded by DBZ16_RS11105.
- H+ + Phosphatidylserine (12-methyl-tridecanoyl, iso-C14) => CO2 + Phosphatidylethanolamine (12-methyl-tridecanoyl, iso-C14) in the cytoplasm. isotetradecanoyl-phosphatidylserine decarboxylase (EC 4.1.1.65), encoded by DBZ16_RS03720.
- Glycerol 3-phosphate + H+ + fa1coa,Iso-C14:0 CoA Isotetradecanoyl-CoA => 1-isotetradecanoyl-sn-glycerol 3-phosphate (12-methyl-tridecanoyl, iso-C14) + CoA in the cytoplasm. isotetradecanoyl-glycerol-3-phosphate O-acyltransferase (EC 2.3.1.15), encoded by DBZ16_RS08415 and DBZ16_RS05930.
- 1-isopentadecanoyl-sn-glycerol 3-phosphate (13-methyl-tetradecanoyl, iso-C15) + fa3coa,Iso-C15:0 CoA Isopentadecanoyl-CoA => CoA + H+ + 1,2-diisopentadecanoyl-sn-glycerol 3-phosphate (13-methyl-tetradecanoyl, iso-C15) in the cytoplasm. isopentadecanoyl-1-acylglycerol-3-phosphate O-acyltransferase (EC 2.3.1.51), encoded by DBZ16_RS05645 or DBZ16_RS04790 or DBZ16_RS14260 or DBZ16_RS07380.
- CTP + H+ + 1,2-diisopentadecanoyl-sn-glycerol 3-phosphate (13-methyl-tetradecanoyl, iso-C15) => CDP-1,2-diisopentadecanoylglycerol (13-methyl-tetradecanoyl, iso-C15) + Diphosphate in the cytoplasm. isopentadecanoyl-phosphatidate cytidylyltransferase (EC 2.7.7.41), encoded by DBZ16_RS14255 or DBZ16_RS12695.
- CDP-1,2-diisopentadecanoylglycerol (13-methyl-tetradecanoyl, iso-C15) + Glycerol 3-phosphate => CMP + H+ + Phosphatidylglycerophosphate (13-methyltetradecanoyl, iso-C15) in the cytoplasm. isopentadecanoyl-CDPdiacylglycerolsn-glycerol-3-phosphate 3-phosphatidyltransferase (EC 2.7.8.5), encoded by DBZ16_RS03830 or DBZ16_RS14310.
- H2O + Phosphatidylglycerophosphate (13-methyltetradecanoyl, iso-C15) => Phosphatidylglycerol (13-methyltetradecanoyl, iso-C15) + phosphate in the cytoplasm. isopentadecanoyl-Phosphatidylglycerophosphate phosphohydrolase (EC 3.1.3.27), encoded by DBZ16_RS07055.
- CDP-1,2-diisopentadecanoylglycerol (13-methyl-tetradecanoyl, iso-C15) + L-serine => CMP + H+ + Phosphatidylserine (13-methyl-tetradecanoyl, iso-C15) in the cytoplasm. isopentadecanoyl-CDPdiacylglycerol-serine O-phosphatidyltransferase (EC 2.7.8.8), encoded by DBZ16_RS11105.
- H+ + Phosphatidylserine (13-methyl-tetradecanoyl, iso-C15) => CO2 + Phosphatidylethanolamine (13-methyl-tetradecanoyl, iso-C15) in the cytoplasm. isopentadecanoyl-phosphatidylserine decarboxylase (EC 4.1.1.65), encoded by DBZ16_RS03720.
- Glycerol 3-phosphate + H+ + fa3coa,Iso-C15:0 CoA Isopentadecanoyl-CoA => 1-isopentadecanoyl-sn-glycerol 3-phosphate (13-methyl-tetradecanoyl, iso-C15) + CoA in the cytoplasm. isopentadecanoyl-glycerol-3-phosphate O-acyltransferase (EC 2.3.1.15), encoded by DBZ16_RS08415 and DBZ16_RS05930.
- 1-isoheptadecanoyl-sn-glycerol 3-phosphate (15-methyl-hexadecanoyl, iso-C17) + fa11coa, Iso-C17:0 CoA Isoheptadecanoyl-CoA => CoA + 1,2-diisoheptadecanoyl-sn-glycerol 3-phosphate (15-methyl-hexadecanoyl, iso-C17) in the cytoplasm. isoheptadecanoyl-1-acylglycerol-3-phosphate O-acyltransferase (EC 2.3.1.51), encoded by DBZ16_RS07380 or DBZ16_RS14260 or DBZ16_RS05645 or DBZ16_RS04790.
- CTP + H+ + 1,2-diisoheptadecanoyl-sn-glycerol 3-phosphate (15-methyl-hexadecanoyl, iso-C17) => CDP-1,2-diisoheptadecanoylglycerol (15-methyl-hexadecanoyl, iso-C17) + Diphosphate in the cytoplasm. isoheptadecanoyl-phosphatidate cytidylyltransferase (EC 2.7.7.41), encoded by DBZ16_RS12695 or DBZ16_RS14255.
- CDP-1,2-diisoheptadecanoylglycerol (15-methyl-hexadecanoyl, iso-C17) + Glycerol 3-phosphate => CMP + H+ + Phosphatidylglycerophosphate (15-methyl-hexadecanoyl, iso-C17) in the cytoplasm. isoheptadecanoyl-CDPdiacylglycerolsn-glycerol-3-phosphate 3-phosphatidyltransferase (EC 2.7.8.5), encoded by DBZ16_RS14310 or DBZ16_RS03830.
- H2O + Phosphatidylglycerophosphate (15-methyl-hexadecanoyl, iso-C17) => Phosphatidylglycerol (15-methyl-hexadecanoyl, iso-C17) + phosphate in the cytoplasm. isoheptadecanoyl-Phosphatidylglycerophosphate phosphohydrolase (EC 3.1.3.27), encoded by DBZ16_RS07055.
- CDP-1,2-diisoheptadecanoylglycerol (15-methyl-hexadecanoyl, iso-C17) + L-serine => CMP + H+ + Phosphatidylserine (15-methyl-hexadecanoyl, iso-C17) in the cytoplasm. isoheptadecanoyl-CDPdiacylglycerol-serine O-phosphatidyltransferase (EC 2.7.8.8), encoded by DBZ16_RS11105.
- H+ + Phosphatidylserine (15-methyl-hexadecanoyl, iso-C17) => CO2 + Phosphatidylethanolamine (15-methyl-hexadecanoyl, iso-C17) in the cytoplasm. isoheptadecanoyl-phosphatidylserine decarboxylase (EC 4.1.1.65), encoded by DBZ16_RS03720.
- Glycerol 3-phosphate + fa11coa, Iso-C17:0 CoA Isoheptadecanoyl-CoA => 1-isoheptadecanoyl-sn-glycerol 3-phosphate (15-methyl-hexadecanoyl, iso-C17) + CoA in the cytoplasm. isoheptadecanoyl-glycerol-3-phosphate O-acyltransferase (EC 2.3.1.15), encoded by DBZ16_RS08415 and DBZ16_RS05930.
- 1-isohexadecanoyl-sn-glycerol 3-phosphate (14-methyl-pentadecanoyl, iso-C16) + fa6coa,Iso-C16:0 CoA Isohexadecanoyl-CoA => CoA + H+ + 1,2-diisohexadecanoyl-sn-glycerol 3-phosphate (14-methyl-pentadecanoyl, iso-C16) in the cytoplasm. isohexadecanoyl-1-acylglycerol-3-phosphate O-acyltransferase (EC 2.3.1.51), encoded by DBZ16_RS14260 or DBZ16_RS07380 or DBZ16_RS05645 or DBZ16_RS04790.
- CTP + H+ + 1,2-diisohexadecanoyl-sn-glycerol 3-phosphate (14-methyl-pentadecanoyl, iso-C16) => CDP-1,2-diisohexadecanoylglycerol (14-methyl-pentadecanoyl, iso-C16) + Diphosphate in the cytoplasm. isohexadecanoyl-phosphatidate cytidylyltransferase (EC 2.7.7.41), encoded by DBZ16_RS12695 or DBZ16_RS14255.
- CDP-1,2-diisohexadecanoylglycerol (14-methyl-pentadecanoyl, iso-C16) + Glycerol 3-phosphate => CMP + H+ + Phosphatidylglycerophosphate (14-methylpentadecanoyl, iso-C16) in the cytoplasm. isohexadecanoyl-CDPdiacylglycerolsn-glycerol-3-phosphate 3-phosphatidyltransferase (EC 2.7.8.5), encoded by DBZ16_RS03830 or DBZ16_RS14310.
- H2O + Phosphatidylglycerophosphate (14-methylpentadecanoyl, iso-C16) => Phosphatidylglycerol (14-methylpentadecanoyl, iso-C16) + phosphate in the cytoplasm. isohexadecanoyl-Phosphatidylglycerophosphate phosphohydrolase (EC 3.1.3.27), encoded by DBZ16_RS07055.
- CDP-1,2-diisohexadecanoylglycerol (14-methyl-pentadecanoyl, iso-C16) + L-serine => CMP + H+ + Phosphatidylserine (14-methyl-pentadecanoyl, iso-C16) in the cytoplasm. isohexadecanoyl-CDPdiacylglycerol-serine O-phosphatidyltransferase (EC 2.7.8.8), encoded by DBZ16_RS11105.
- H+ + Phosphatidylserine (14-methyl-pentadecanoyl, iso-C16) => CO2 + Phosphatidylethanolamine (14-methyl-pentadecanoyl, iso-C16) in the cytoplasm. isohexadecanoyl-phosphatidylserine decarboxylase (EC 4.1.1.65), encoded by DBZ16_RS03720.
- Glycerol 3-phosphate + H+ + fa6coa,Iso-C16:0 CoA Isohexadecanoyl-CoA => 1-isohexadecanoyl-sn-glycerol 3-phosphate (14-methyl-pentadecanoyl, iso-C16) + CoA in the cytoplasm. isohexadecanoyl-glycerol-3-phosphate O-acyltransferase (EC 2.3.1.15), encoded by DBZ16_RS05930 and DBZ16_RS08415.
- 1-anteisopentadecanoyl-sn-glycerol 3-phosphate (12-methyl-tetradecanoyl, anteiso-C15) + fa4coa,Anteiso-C15:0 CoA Anteisopentadecanoyl-CoA => CoA + H+ + 1,2-dianteisopentadecanoyl-sn-glycerol 3-phosphate (12-methyl-tetradecanoyl, anteiso-C15) in the cytoplasm. anteisopentadecanoyl-1-acylglycerol-3-phosphate O-acyltransferase (EC 2.3.1.51), encoded by DBZ16_RS05645 or DBZ16_RS04790 or DBZ16_RS14260 or DBZ16_RS07380.
- CTP + H+ + 1,2-dianteisopentadecanoyl-sn-glycerol 3-phosphate (12-methyl-tetradecanoyl, anteiso-C15) => CDP-1,2-dianteisopentadecanoylglycerol (12-methyl-tetradecanoyl, anteiso-C15) + Diphosphate in the cytoplasm. anteisopentadecanoyl-phosphatidate cytidylyltransferase (EC 2.7.7.41), encoded by DBZ16_RS12695 or DBZ16_RS14255.
- CDP-1,2-dianteisopentadecanoylglycerol (12-methyl-tetradecanoyl, anteiso-C15) + Glycerol 3-phosphate => CMP + H+ + Phosphatidylglycerophosphate (12-methyl-tetradecanoyl, anteiso-C15) in the cytoplasm. anteisopentadecanoyl-CDPdiacylglycerolsn-glycerol-3-phosphate 3-phosphatidyltransferase (EC 2.7.8.5), encoded by DBZ16_RS14310 or DBZ16_RS03830.
- H2O + Phosphatidylglycerophosphate (12-methyl-tetradecanoyl, anteiso-C15) => Phosphatidylglycerol (12-methyl-tetradecanoyl, anteiso-C15) + phosphate in the cytoplasm. anteisopentadecanoyl-Phosphatidylglycerophosphate phosphohydrolase (EC 3.1.3.27), encoded by DBZ16_RS07055.
- CDP-1,2-dianteisopentadecanoylglycerol (12-methyl-tetradecanoyl, anteiso-C15) + L-serine => CMP + H+ + Phosphatidylserine (12-methyl-tetradecanoyl, anteiso-C15) in the cytoplasm. anteisopentadecanoyl-CDPdiacylglycerol-serine O-phosphatidyltransferase (EC 2.7.8.8), encoded by DBZ16_RS11105.
- H+ + Phosphatidylserine (12-methyl-tetradecanoyl, anteiso-C15) => CO2 + Phosphatidylethanolamine (12-methyl-tetradecanoyl, anteiso-C15) in the cytoplasm. anteisopentadecanoyl-phosphatidylserine decarboxylase (EC 4.1.1.65), encoded by DBZ16_RS03720.
- fa4coa,Anteiso-C15:0 CoA Anteisopentadecanoyl-CoA + Glycerol 3-phosphate + H+ => 1-anteisopentadecanoyl-sn-glycerol 3-phosphate (12-methyl-tetradecanoyl, anteiso-C15) + CoA in the cytoplasm. anteisopentadecanoyl-glycerol-3-phosphate O-acyltransferase (EC 2.3.1.15), encoded by DBZ16_RS08415 and DBZ16_RS05930.
- 1-anteisoheptadecanoyl-sn-glycerol 3-phosphate (14-methyl-hexadecanoyl, anteiso-C17) + fa12coa,Anteiso-C17:0 CoA Anteisoheptadecanoyl-CoA => CoA + 1,2-dianteisoheptadecanoyl-sn-glycerol 3-phosphate (14-methyl-hexadecanoyl, anteiso-C17) in the cytoplasm. anteisoheptadecanoyl-1-acylglycerol-3-phosphate O-acyltransferase (EC 2.3.1.51), encoded by DBZ16_RS04790 or DBZ16_RS05645 or DBZ16_RS07380 or DBZ16_RS14260.
- CTP + H+ + 1,2-dianteisoheptadecanoyl-sn-glycerol 3-phosphate (14-methyl-hexadecanoyl, anteiso-C17) => CDP-1,2-dianteisoheptadecanoylglycerol (14-methyl-hexadecanoyl, anteiso-C17) + Diphosphate in the cytoplasm. anteisoheptadecanoyl-phosphatidate cytidylyltransferase (EC 2.7.7.41), encoded by DBZ16_RS12695 or DBZ16_RS14255.
- CDP-1,2-dianteisoheptadecanoylglycerol (14-methyl-hexadecanoyl, anteiso-C17) + Glycerol 3-phosphate => CMP + H+ + Phosphatidylglycerophosphate (14-methyl-hexadecanoyl, anteiso-C17) in the cytoplasm. anteisoheptadecanoyl-CDPdiacylglycerolsn-glycerol-3-phosphate 3-phosphatidyltransferase (EC 2.7.8.5), encoded by DBZ16_RS14310 or DBZ16_RS03830.
- H2O + Phosphatidylglycerophosphate (14-methyl-hexadecanoyl, anteiso-C17) => Phosphatidylglycerol (14-methyl-hexadecanoyl, anteiso-C17) + phosphate in the cytoplasm. anteisoheptadecanoyl-Phosphatidylglycerophosphate phosphohydrolase (EC 3.1.3.27), encoded by DBZ16_RS07055.
- CDP-1,2-dianteisoheptadecanoylglycerol (14-methyl-hexadecanoyl, anteiso-C17) + L-serine => CMP + H+ + Phosphatidylserine (14-methyl-hexadecanoyl, anteiso-C17) in the cytoplasm. anteisoheptadecanoyl-CDPdiacylglycerol-serine O-phosphatidyltransferase (EC 2.7.8.8), encoded by DBZ16_RS11105.
- H+ + Phosphatidylserine (14-methyl-hexadecanoyl, anteiso-C17) => CO2 + Phosphatidylethanolamine (14-methyl-hexadecanoyl, anteiso-C17) in the cytoplasm. anteisoheptadecanoyl-phosphatidylserine decarboxylase (EC 4.1.1.65), encoded by DBZ16_RS03720.
- fa12coa,Anteiso-C17:0 CoA Anteisoheptadecanoyl-CoA + Glycerol 3-phosphate => 1-anteisoheptadecanoyl-sn-glycerol 3-phosphate (14-methyl-hexadecanoyl, anteiso-C17) + CoA in the cytoplasm. anteisoheptadecanoyl-glycerol-3-phosphate O-acyltransferase (EC 2.3.1.15), encoded by DBZ16_RS08415 and DBZ16_RS05930.
- 1,2-Diacyl-sn-glycerol (didodecanoyl, n-C12:0) + ATP => ADP + H+ + 1,2-didodecanoyl-sn-glycerol 3-phosphate in the cytoplasm. diacylglycerol kinase (n-C12:0) (EC 2.7.1.107), encoded by DBZ16_RS11690.
- CTP + H+ + 1,2-didodecanoyl-sn-glycerol 3-phosphate => CDP-1,2-didodecanoylglycerol + Diphosphate in the cytoplasm. CDP-diacylglycerol synthetase (n-C12:0) (EC 2.7.7.41), encoded by DBZ16_RS12695 or DBZ16_RS14255.
- CDP-1,2-didodecanoylglycerol + Glycerol 3-phosphate => CMP + H+ + Phosphatidylglycerophosphate (didodecanoyl, n-C12:0) in the cytoplasm. Phosphatidylglycerol synthase (n-C12:0) (EC 2.7.8.5), encoded by DBZ16_RS14310 or DBZ16_RS03830.
- H2O + Phosphatidylglycerophosphate (didodecanoyl, n-C12:0) => Phosphatidylglycerol (didodecanoyl, n-C12:0) + phosphate in the cytoplasm. phosphatidylglycerol phosphate phosphatase (n-C14:0) (EC 3.1.3.27), encoded by DBZ16_RS07055.
- CDP-1,2-didodecanoylglycerol + L-serine => CMP + H+ + phosphatidylserine (didodecanoyl, n-C12:0) in the cytoplasm. Phosphatidylserine syntase (n-C12:0) (EC 2.7.8.8), encoded by DBZ16_RS11105.
- H+ + phosphatidylserine (didodecanoyl, n-C12:0) => CO2 + phosphatidylethanolamine (didodecanoyl, n-C12:0) in the cytoplasm. Phosphatidylserine decarboxylase (n-C12:0) (EC 4.1.1.65), encoded by DBZ16_RS03720.
- 1,2-Diacyl-sn-glycerol (ditetradecanoyl, n-C14:0) + ATP => ADP + H+ + 1,2-ditetradecanoyl-sn-glycerol 3-phosphate in the cytoplasm. diacylglycerol kinase (n-C14:0) (EC 2.7.1.107), encoded by DBZ16_RS11690.
- 1,2-Diacyl-sn-glycerol (ditetradec-7-enoyl, n-C14:1) + ATP => ADP + H+ + 1,2-ditetradec-7-enoyl-sn-glycerol 3-phosphate in the cytoplasm. diacylglycerol kinase (n-C14:1) (EC 2.7.1.107), encoded by DBZ16_RS11690.
- CTP + H+ + 1,2-ditetradec-7-enoyl-sn-glycerol 3-phosphate => CDP-1,2-ditetradec-7-enoylglycerol + Diphosphate in the cytoplasm. CDP-diacylglycerol synthetase (n-C14:1) (EC 2.7.7.41), encoded by DBZ16_RS12695 or DBZ16_RS14255.
- CDP-1,2-ditetradec-7-enoylglycerol + Glycerol 3-phosphate => CMP + H+ + Phosphatidylglycerophosphate (ditetradec-7-enoyl, n-C14:1) in the cytoplasm. Phosphatidylglycerol synthase (n-C14:1) (EC 2.7.8.5), encoded by DBZ16_RS14310 or DBZ16_RS03830.
- H2O + Phosphatidylglycerophosphate (ditetradec-7-enoyl, n-C14:1) => Phosphatidylglycerol (ditetradec-7-enoyl, n-C14:1) + phosphate in the cytoplasm. phosphatidylglycerol phosphate phosphatase (n-C14:1) (EC 3.1.3.27), encoded by DBZ16_RS07055.
- CDP-1,2-ditetradec-7-enoylglycerol + L-serine => CMP + H+ + phosphatidylserine (ditetradec-7-enoyl, n-C14:1) in the cytoplasm. Phosphatidylserine syntase (n-C14:1) (EC 2.7.8.8), encoded by DBZ16_RS11105.
- H+ + phosphatidylserine (ditetradec-7-enoyl, n-C14:1) => CO2 + phosphatidylethanolamine (ditetradec-7-enoyl, n-C14:1) in the cytoplasm. Phosphatidylserine decarboxylase (n-C14:1) (EC 4.1.1.65), encoded by DBZ16_RS03720.
- 1,2-Diacyl-sn-glycerol (dihexadecanoyl, n-C16:0) + ATP => ADP + H+ + 1,2-dihexadecanoyl-sn-glycerol 3-phosphate in the cytoplasm. diacylglycerol kinase (n-C16:0) (EC 2.7.1.107), encoded by DBZ16_RS11690.
- 1,2-Diacyl-sn-glycerol (dihexadec-9-enoyl, n-C16:1) + ATP => ADP + H+ + 1,2-dihexadec-9-enoyl-sn-glycerol 3-phosphate in the cytoplasm. diacylglycerol kinase (n-C16:1) (EC 2.7.1.107), encoded by DBZ16_RS11690.
- CTP + H+ + 1,2-dihexadec-9-enoyl-sn-glycerol 3-phosphate => CDP-1,2-dihexadec-9-enoylglycerol + Diphosphate in the cytoplasm. CDP-diacylglycerol synthetase (n-C16:1) (EC 2.7.7.41), encoded by DBZ16_RS14255 or DBZ16_RS12695.
- CDP-1,2-dihexadec-9-enoylglycerol + Glycerol 3-phosphate => CMP + H+ + Phosphatidylglycerophosphate (dihexadec-9-enoyl, n-C16:1) in the cytoplasm. Phosphatidylglycerol synthase (n-C16:1) (EC 2.7.8.5), encoded by DBZ16_RS03830 or DBZ16_RS14310.
- H2O + Phosphatidylglycerophosphate (dihexadec-9-enoyl, n-C16:1) => Phosphatidylglycerol (dihexadec-9-enoyl, n-C16:1) + phosphate in the cytoplasm. phosphatidylglycerol phosphate phosphatase (n-C16:1) (EC 3.1.3.27), encoded by DBZ16_RS07055.
- CDP-1,2-dihexadec-9-enoylglycerol + L-serine => CMP + H+ + phosphatidylserine (dihexadec-9-enoyl, n-C16:1) in the cytoplasm. Phosphatidylserine syntase (n-C16:1) (EC 2.7.8.8), encoded by DBZ16_RS11105.
- H+ + phosphatidylserine (dihexadec-9-enoyl, n-C16:1) => CO2 + phosphatidylethanolamine (dihexadec-9enoyl, n-C16:1) in the cytoplasm. Phosphatidylserine decarboxylase (n-C16:1) (EC 4.1.1.65), encoded by DBZ16_RS03720.
- 1,2-Diacyl-sn-glycerol (dioctadecanoyl, n-C18:0) + ATP => ADP + H+ + 1,2-dioctadecanoyl-sn-glycerol 3-phosphate in the cytoplasm. diacylglycerol kinase (n-C18:0) (EC 2.7.1.107), encoded by DBZ16_RS11690.
- 1,2-Diacyl-sn-glycerol (dioctadec-11-enoyl, n-C18:1) + ATP => ADP + H+ + 1,2-dioctadec-11-enoyl-sn-glycerol 3-phosphate in the cytoplasm. diacylglycerol kinase (n-C18:1) (EC 2.7.1.107), encoded by DBZ16_RS11690.
- CTP + H+ + 1,2-dioctadec-11-enoyl-sn-glycerol 3-phosphate => CDP-1,2-dioctadec-11-enoylglycerol + Diphosphate in the cytoplasm. CDP-diacylglycerol synthetase (n-C18:1) (EC 2.7.7.41), encoded by DBZ16_RS12695 or DBZ16_RS14255.
- CDP-1,2-dioctadec-11-enoylglycerol + Glycerol 3-phosphate => CMP + H+ + Phosphatidylglycerophosphate (dioctadec-11-enoyl, n-C18:1) in the cytoplasm. Phosphatidylglycerol synthase (n-C18:1) (EC 2.7.8.5), encoded by DBZ16_RS03830 or DBZ16_RS14310.
- H2O + Phosphatidylglycerophosphate (dioctadec-11-enoyl, n-C18:1) => Phosphatidylglycerol (dioctadec-11-enoyl, n-C18:1) + phosphate in the cytoplasm. phosphatidylglycerol phosphate phosphatase (n-C18:1) (EC 3.1.3.27), encoded by DBZ16_RS07055.
- CDP-1,2-dioctadec-11-enoylglycerol + L-serine => CMP + H+ + phosphatidylserine (dioctadec-11-enoyl, n-C18:1) in the cytoplasm. Phosphatidylserine syntase (n-C18:1) (EC 2.7.8.8), encoded by DBZ16_RS11105.
- H+ + phosphatidylserine (dioctadec-11-enoyl, n-C18:1) => CO2 + phosphatidylethanolamine (dioctadec-11-enoyl, n-C18:1) in the cytoplasm. Phosphatidylserine decarboxylase (n-C18:1) (EC 4.1.1.65), encoded by DBZ16_RS03720.
- Dodecanoyl-ACP (n-C12:0ACP) + Glycerol 3-phosphate => 1-acyl-sn-glycerol 3-phosphate(2-) + acyl carrier protein in the cytoplasm. glycerol-3-phosphate acyltransferase (C12:0) (EC 2.3.1.15), encoded by DBZ16_RS05930 and DBZ16_RS08415.
- 1-acyl-sn-glycerol 3-phosphate(2-) + Dodecanoyl-ACP (n-C12:0ACP) => acyl carrier protein + 1,2-didodecanoyl-sn-glycerol 3-phosphate in the cytoplasm. 1-tetradecanoyl-sn-glycerol 3-phosphate O-acyltransferase (n-C12:0) (EC 2.3.1.51), encoded by DBZ16_RS04790 or DBZ16_RS05645 or DBZ16_RS14260 or DBZ16_RS07380.
- Glycerol 3-phosphate + Myristoyl-ACP (n-C14:0ACP) => 1-tetradecanoyl-sn-glycerol 3-phosphate + acyl carrier protein in the cytoplasm. glycerol-3-phosphate acyltransferase (C14:0) (EC 2.3.1.15), encoded by DBZ16_RS08415 and DBZ16_RS05930.
- 1-tetradecanoyl-sn-glycerol 3-phosphate + Myristoyl-ACP (n-C14:0ACP) => acyl carrier protein + 1,2-ditetradecanoyl-sn-glycerol 3-phosphate in the cytoplasm. 1-tetradecanoyl-sn-glycerol 3-phosphate O-acyltransferase (n-C14:0) (EC 2.3.1.51), encoded by DBZ16_RS04790 or DBZ16_RS05645 or DBZ16_RS07380 or DBZ16_RS14260.
- Glycerol 3-phosphate + cis-tetradec-7-enoyl-[acyl-carrier protein] (n-C14:1) => 1-tetradec-7-enoyl-sn-glycerol 3-phosphate + acyl carrier protein in the cytoplasm. glycerol-3-phosphate acyltransferase (C14:1) (EC 2.3.1.15), encoded by DBZ16_RS05930 and DBZ16_RS08415.
- 1-tetradec-7-enoyl-sn-glycerol 3-phosphate + cis-tetradec-7-enoyl-[acyl-carrier protein] (n-C14:1) => acyl carrier protein + 1,2-ditetradec-7-enoyl-sn-glycerol 3-phosphate in the cytoplasm. 1-tetradec-7-enoyl-sn-glycerol 3-phosphate O-acyltransferase (n-C14:1) (EC 2.3.1.51), encoded by DBZ16_RS07380 or DBZ16_RS14260 or DBZ16_RS05645 or DBZ16_RS04790.
- Glycerol 3-phosphate + Palmitoyl-ACP (n-C16:0ACP) => 1-hexadecanoyl-sn-glycerol 3-phosphate + acyl carrier protein in the cytoplasm. glycerol-3-phosphate acyltransferase (C16:0) (EC 2.3.1.15), encoded by DBZ16_RS05930 and DBZ16_RS08415.
- 1-hexadecanoyl-sn-glycerol 3-phosphate + Palmitoyl-ACP (n-C16:0ACP) => acyl carrier protein + 1,2-dihexadecanoyl-sn-glycerol 3-phosphate in the cytoplasm. 1-hexadecanoyl-sn-glycerol 3-phosphate O-acyltransferase (n-C16:0) (EC 2.3.1.51), encoded by DBZ16_RS05645 or DBZ16_RS04790 or DBZ16_RS14260 or DBZ16_RS07380.
- Glycerol 3-phosphate + cis-hexadec-9-enoyl-[acyl-carrier protein] (n-C16:1) => 1-hexadec-9-enoyl-sn-glycerol 3-phosphate + acyl carrier protein in the cytoplasm. glycerol-3-phosphate acyltransferase (C16:1) (EC 2.3.1.15), encoded by DBZ16_RS08415 and DBZ16_RS05930.
- 1-hexadec-9-enoyl-sn-glycerol 3-phosphate + cis-hexadec-9-enoyl-[acyl-carrier protein] (n-C16:1) => acyl carrier protein + 1,2-dihexadec-9-enoyl-sn-glycerol 3-phosphate in the cytoplasm. 1-hexadec-7-enoyl-sn-glycerol 3-phosphate O-acyltransferase (n-C16:1) (EC 2.3.1.51), encoded by DBZ16_RS05645 or DBZ16_RS04790 or DBZ16_RS07380 or DBZ16_RS14260.
- Glycerol 3-phosphate + Octadecanoyl-ACP (n-C18:0ACP) => 1-octadecanoyl-sn-glycerol 3-phosphate + acyl carrier protein in the cytoplasm. glycerol-3-phosphate acyltransferase (C18:0) (EC 2.3.1.15), encoded by DBZ16_RS05930 and DBZ16_RS08415.
- 1-octadecanoyl-sn-glycerol 3-phosphate + Octadecanoyl-ACP (n-C18:0ACP) => acyl carrier protein + 1,2-dioctadecanoyl-sn-glycerol 3-phosphate in the cytoplasm. 1-octadecanoyl-sn-glycerol 3-phosphate O-acyltransferase (n-C18:0) (EC 2.3.1.51), encoded by DBZ16_RS14260 or DBZ16_RS07380 or DBZ16_RS04790 or DBZ16_RS05645.
- Glycerol 3-phosphate + cis-octadec-11-enoyl-[acyl-carrier protein] (n-C18:1) => 1-octadec-11-enoyl-sn-glycerol 3-phosphate + acyl carrier protein in the cytoplasm. glycerol-3-phosphate acyltransferase (C18:1) (EC 2.3.1.15), encoded by DBZ16_RS05930 and DBZ16_RS08415.
- 1-octadec-11-enoyl-sn-glycerol 3-phosphate + cis-octadec-11-enoyl-[acyl-carrier protein] (n-C18:1) => acyl carrier protein + 1,2-dioctadec-11-enoyl-sn-glycerol 3-phosphate in the cytoplasm. 1-octadec-7-enoyl-sn-glycerol 3-phosphate O-acyltransferase (n-C18:1) (EC 2.3.1.51), encoded by DBZ16_RS07380 or DBZ16_RS14260 or DBZ16_RS04790 or DBZ16_RS05645.
- Glycerol 3-phosphate + NAD+ <=> Dihydroxyacetone phosphate + H+ + NADH in the cytoplasm. Glycerol-3-Phosphate Dehydrogenase (NAD) (EC 1.1.1.94), encoded by DBZ16_RS13795.
- Dihydroxyacetone phosphate + H2O => glycerone + phosphate in the cytoplasm. Alkaline Phosphatase (EC 3.1.3.1), encoded by DBZ16_RS00250 or DBZ16_RS00245 or DBZ16_RS04700.
- Glycerol 3-phosphate + NADP+ => Dihydroxyacetone phosphate + H+ + NADPH in the cytoplasm. glycerol-3-phosphate dehydrogenase (NADP) (EC 1.1.1.94), encoded by DBZ16_RS13795.
- 1,2-Dianteisoheptadecanoyl-sn-glycerol + ATP => ADP + H+ + 1,2-dianteisoheptadecanoyl-sn-glycerol 3-phosphate (14-methyl-hexadecanoyl, anteiso-C17) in the cytoplasm. anteisoheptadecanoyl-Diacylglycerol kinase (EC 2.7.1.107), encoded by DBZ16_RS11690.
- 1,2-Dianteisopentadecanoyl-sn-glycerol + ATP => ADP + H+ + 1,2-dianteisopentadecanoyl-sn-glycerol 3-phosphate (12-methyl-tetradecanoyl, anteiso-C15) in the cytoplasm. anteisopentadecanoyl-Diacylglycerol kinase (EC 2.7.1.107), encoded by DBZ16_RS11690.
- 1,2-Diisoheptadecanoyl-sn-glycerol + ATP => ADP + H+ + 1,2-diisoheptadecanoyl-sn-glycerol 3-phosphate (15-methyl-hexadecanoyl, iso-C17) in the cytoplasm. isoheptadecanoyl-Diacylglycerol kinase (EC 2.7.1.107), encoded by DBZ16_RS11690.
- 1,2-Diisohexadecanoyl-sn-glycerol + ATP => ADP + H+ + 1,2-diisohexadecanoyl-sn-glycerol 3-phosphate (14-methyl-pentadecanoyl, iso-C16) in the cytoplasm. isohexadecanoyl-Diacylglycerol kinase (EC 2.7.1.107), encoded by DBZ16_RS11690.
- 1,2-Diisopentadecanoyl-sn-glycerol + ATP => ADP + H+ + 1,2-diisopentadecanoyl-sn-glycerol 3-phosphate (13-methyl-tetradecanoyl, iso-C15) in the cytoplasm. isopentadecanoyl-Diacylglycerol kinase (EC 2.7.1.107), encoded by DBZ16_RS11690.
- 1,2-Diisotetradecanoyl-sn-glycerol + ATP => ADP + H+ + 1,2-diisotetradecanoyl-sn-glycerol 3-phosphate (12-methyl-tridecanoyl, iso-C14) in the cytoplasm. isotetradecanoyl-Diacylglycerol kinase (EC 2.7.1.107), encoded by DBZ16_RS11690.

Genes: DBZ16_RS06075, DBZ16_RS05645, DBZ16_RS04790, DBZ16_RS14260, DBZ16_RS07380, DBZ16_RS00250, DBZ16_RS00245, DBZ16_RS04700, DBZ16_RS08760, DBZ16_RS03690, DBZ16_RS11690, DBZ16_RS12695, DBZ16_RS14255, DBZ16_RS05930, DBZ16_RS08415, DBZ16_RS13795, DBZ16_RS07055, DBZ16_RS14310, DBZ16_RS03830, DBZ16_RS03720, DBZ16_RS11105